One subsystem of 1134454.3 (emmamglass/PATHGENN), a genome-scale metabolic model of Cutibacterium acnes HL096PA1: 6 reactions and 12 genes.
The model file names no subsystems; reactions are grouped by the subsystem or pathway that their identifiers have in BiGG, VMH, KEGG or MetaCyc, so a group may be only a fragment of its pathway.
Identifiers like acij:JS278_01937 are KEGG genes, often of other species, which seem to stand in for this genome's matching genes.

- Propionate + ATP → Propionyladenylate + PPi in the cytosol. ATP:propanoate adenyltransferase (EC 6.2.1.1, 6.2.1.17), encoded by acij:JS278_01937 or pra:PALO_06515 or paw:PAZ_c09470 or msv:Mesil_1587.
- CoA + Propionyladenylate ⇌ AMP + H+ + Propionyl-CoA in the cytosol. Propionyladenylate:Coa Propionyltransferase (EC 6.2.1.1, 6.2.1.17), encoded by acij:JS278_01937 or pra:PALO_06515 or paw:PAZ_c09470 or msv:Mesil_1587.
- Phosphate + Propionyl-CoA ⇌ Propionyl phosphate + CoA in the cytosol. PTAALT-RXN (EC 2.3.1.-, 2.3.1.222, 2.3.1.8), encoded by alb:AEB_P3089.
- Pyruvate + D-methylmalonyl-CoA ⇌ Oxaloacetate + Propionyl-CoA in the cytosol. (S)-2-Methyl-3-oxopropanoyl-CoA:pyruvate carboxyltransferase (EC 2.1.3.1), encoded by pak:HMPREF0675_5073.
- Pyruvate + Malonyl-CoA ⇌ Acetyl-CoA + Oxaloacetate in the cytosol. Malonyl-Coa:Pyruvate Carboxytransferase (EC 2.1.3.1), encoded by pac:PPA2005 or pac:PPA2006 or pac:PPA2007 or pak:HMPREF0675_5073.
- 2-Hydroxybutyrate + NAD ⇌ NADH + H+ + 2-Oxobutyrate in the cytosol. 2-Hydroxybutyrate:NAD+ oxidoreductase (EC 1.1.1.27), encoded by pac:PPA1952 or pak:HMPREF0675_3011 or pak:HMPREF0675_3945.

Subsystem: Propanoate metabolism